Urea cycle in Streptococcus pneumoniae 7286 06
Subsystem of AGORA2 Streptococcus pneumoniae 7286 06, a genome-scale metabolic model of Streptococcus pneumoniae 7286 06, version 2.01. It holds 4 reactions and 2 genes.

1. L-Glutamate 5-Semialdehyde Dehydratase (Spontaneous)
   L-Glutamate 5-semialdehyde -> 1-Pyrroline-5-carboxylate + H2O + H+  (cytosol)
   Rhea 28237; KEGG R03314; MetaNetX MNXR99897

2. ornithine carbamoyltransferase, EC 2.1.3.3
   Carbamoyl phosphate + Ornithine <-> L-citrulline + H+ + phosphate  (cytosol)
   Genes: 760869.3.2055_21.peg
   MetaNetX MNXR51003

3. Ornithine Decarboxylase, EC 4.1.1.17
   H+ + Ornithine -> CO2 + Putrescine  (cytosol)
   Rhea 22967; KEGG R00670; MetaNetX MNXR102209

4. Spermidine Synthase, EC 2.5.1.16
   S-Adenosylmethioninamine + Putrescine -> 5-Methylthioadenosine + H+ + Spermidine  (cytosol)
   Genes: SPAR128_RS08725
   KEGG R01920; MetaNetX MNXR95860

Genes: 760869.3.2055_21.peg, SPAR128_RS08725